Bisphenol degradation in Solibacter usitatus (strain Ellin6076)
Subsystem of Path2Models BMID000000140853, a genome-scale metabolic model of Solibacter usitatus (strain Ellin6076). It holds 5 reactions and 2 genes.
The model assigns no subsystems; reactions are grouped by the KEGG pathway of their KEGG reaction, so a group may be only a fragment of its pathway. Arrows are two-way because the pipeline did not curate directions.

- H2O + 4,4'-dihydroxy-alpha-methylstilbene <-> 1,2-bis(4-hydroxyphenyl)propan-2-ol in the intracellular. R06885 (EC 4.2.1.-), encoded by Acid_0967.
- H2O + 1,2-bis(4-hydroxyphenyl)propan-2-ol + NAD(+) <-> H(+) + NADH(2-) + bisphenol A + dioxygen in the intracellular. R06883 (EC 1.14.-.-), encoded by Acid_2780.
- H2O + 2,3-Bis(4-hydroxyphenyl)-1,2-propanediol + NAD(+) <-> H(+) + NADH(2-) + 2,2-bis(4-hydroxyphenyl)-1-propanol + dioxygen in the intracellular. R06888 (EC 1.14.-.-), encoded by Acid_2780.
- Bis(4-hydroxyphenyl)methane <-> Bis(4-hydroxyphenyl)methanol in the intracellular. R09102 (EC 1.14.-.-), encoded by Acid_2780.
- 4,4'-Dihydroxybenzophenone <-> 4-Hydroxyphenyl-4-hydroxybenzoate in the intracellular. R09104 (EC 1.14.-.-), encoded by Acid_2780.

Genes: Acid_0967, Acid_2780